metaCycRxns (SysBioChalmers/RAVEN): lipoate salvage II
Organism: an organism or community that the file does not name
4 reactions.

- Gcv-H + Lipoyl-AMP → AMP + PROTEIN-LIPOYLLYSINE + 2 H+. lipoate-protein ligase, no gene assigned.
- 3-methylcrotonoyl-CoA-carboxylase-lysine + PROTEIN-LIPOYLLYSINE ⇌ Gcv-H + Lipoyl-Protein-N6-lipoyllysine. lipoyltransferase (EC 2.3.1.200), no gene assigned.
- Lipoyl-Protein-N6-lipoyllysine + H2O → (R)-Lipoic acid + 3-methylcrotonoyl-CoA-carboxylase-lysine. lipoamidase, no gene assigned. PMID 21768091.
- ATP + (R)-Lipoic acid + H+ → Lipoyl-AMP + PPi. ATP:lipoate adenylyltransferase, no gene assigned.